A KEGG organism pathway
Organism: Symmachiella dynata (Prokaryotes > Bacteria > Planctomycetota > Symmachiella) (part 2 of 7)
Derived from the reference map by orthology, which does not show that the pathway is active here.

[Reaction sequence 8]
Step 1: GTP <=> Formamidopyrimidine nucleoside triphosphate. GTP + H2O <=> Formamidopyrimidine nucleoside triphosphate (R00428, EC 3.5.4.16). Catalysed by GTP cyclohydrolase IA: folE (Mal52_06650).
Step 2: Formamidopyrimidine nucleoside triphosphate <=> 2,5-Diaminopyrimidine nucleoside triphosphate. Formamidopyrimidine nucleoside triphosphate + H2O <=> 2,5-Diaminopyrimidine nucleoside triphosphate + Formate (R05046, EC 3.5.4.16). Catalysed by GTP cyclohydrolase IA: folE.
Step 3: 2,5-Diaminopyrimidine nucleoside triphosphate <=> 2,5-Diamino-6-(5'-triphosphoryl-3',4'-trihydroxy-2'-oxopentyl)-amino-4-oxopyrimidine (R05048, EC 3.5.4.16). Catalysed by GTP cyclohydrolase IA: folE.
Step 4: 2,5-Diamino-6-(5'-triphosphoryl-3',4'-trihydroxy-2'-oxopentyl)-amino-4-oxopyrimidine <=> 7,8-Dihydroneopterin 3'-triphosphate. 7,8-Dihydroneopterin 3'-triphosphate + H2O <=> 2,5-Diamino-6-(5'-triphosphoryl-3',4'-trihydroxy-2'-oxopentyl)-amino-4-oxopyrimidine (R04639, EC 3.5.4.16). Catalysed by GTP cyclohydrolase IA: folE.
Step 5: 7,8-Dihydroneopterin 3'-triphosphate <=> 6-Carboxy-5,6,7,8-tetrahydropterin. 7,8-Dihydroneopterin 3'-triphosphate + H2O <=> 6-Carboxy-5,6,7,8-tetrahydropterin + Acetaldehyde + Triphosphate (R09959, EC 4.1.2.50). Catalysed by 6-pyruvoyltetrahydropterin/6-carboxytetrahydropterin synthase: queD (Mal52_02230).
Step 6: 6-Carboxy-5,6,7,8-tetrahydropterin <=> 7-Carboxy-7-carbaguanine. 6-Carboxy-5,6,7,8-tetrahydropterin <=> 7-Carboxy-7-carbaguanine + Ammonia (R10002, EC 4.3.99.3). Catalysed by 7-carboxy-7-deazaguanine synthase: queE (Mal52_55920).
Step 7: 7-Carboxy-7-carbaguanine <=> 7-Cyano-7-carbaguanine. 2 ATP + Ammonia + 7-Carboxy-7-carbaguanine <=> 2 AMP + 2 Diphosphate + 7-Cyano-7-carbaguanine (R09978, EC 6.3.4.20). Catalysed by 7-cyano-7-deazaguanine synthase: queC_1 (Mal52_55930), queC_2 (Mal52_57370).
Step 8: 7-Cyano-7-carbaguanine <=> 7-Aminomethyl-7-carbaguanine. 7-Aminomethyl-7-carbaguanine + 2 NADP+ <=> 7-Cyano-7-carbaguanine + 2 NADPH + 2 H+ (R07605, EC 1.7.1.13). Catalysed by 7-cyano-7-deazaguanine reductase: queF (Mal52_27090).

[Reaction sequence 9]
Step 1: Phosphoenolpyruvate + D-Erythrose 4-phosphate <=> 2-Dehydro-3-deoxy-D-arabino-heptonate 7-phosphate. Phosphoenolpyruvate + D-Erythrose 4-phosphate + H2O <=> 2-Dehydro-3-deoxy-D-arabino-heptonate 7-phosphate + Orthophosphate (R01826, EC 2.5.1.54). Catalysed by 3-deoxy-7-phosphoheptulonate synthase: aroF_2 (Mal52_42150); 3-deoxy-7-phosphoheptulonate synthase: aroF_1 (Mal52_34790).
Step 2: 2-Dehydro-3-deoxy-D-arabino-heptonate 7-phosphate <=> 3-Dehydroquinate. 2-Dehydro-3-deoxy-D-arabino-heptonate 7-phosphate <=> 3-Dehydroquinate + Orthophosphate (R03083, EC 4.2.3.4). Catalysed by 3-dehydroquinate synthase: aroB (Mal52_07000).
Step 3: 3-Dehydroquinate <=> 3-Dehydroshikimate. 3-Dehydroquinate <=> 3-Dehydroshikimate + H2O (R03084, EC 4.2.1.10). Catalysed by 3-dehydroquinate dehydratase / shikimate dehydrogenase: aroE_1 (Mal52_10300), aroE_3 (Mal52_52590).
Step 4: 3-Dehydroshikimate <=> Shikimate. Shikimate + NADP+ <=> 3-Dehydroshikimate + NADPH + H+ (R02413, EC 1.1.1.25). Catalysed by 3-dehydroquinate dehydratase / shikimate dehydrogenase: aroE_1, aroE_3.
Step 5: Shikimate <=> Shikimate 3-phosphate. ATP + Shikimate <=> ADP + Shikimate 3-phosphate (R02412, EC 2.7.1.71). Catalysed by shikimate kinase: aroL (Mal52_10310).
Step 6: Shikimate 3-phosphate <=> 5-O-(1-Carboxyvinyl)-3-phosphoshikimate. Phosphoenolpyruvate + Shikimate 3-phosphate <=> Orthophosphate + 5-O-(1-Carboxyvinyl)-3-phosphoshikimate (R03460, EC 2.5.1.19). Catalysed by 3-phosphoshikimate 1-carboxyvinyltransferase: aroA (Mal52_54580).
Step 7: 5-O-(1-Carboxyvinyl)-3-phosphoshikimate <=> Chorismate. 5-O-(1-Carboxyvinyl)-3-phosphoshikimate <=> Chorismate + Orthophosphate (R01714, EC 4.2.3.5). Catalysed by chorismate synthase: aroC (Mal52_38900).

[Reaction sequence 10 (genes listed for only part of it)]
Step 1: Oxaloacetate <=> Phosphoenolpyruvate. ATP + Oxaloacetate <=> ADP + Phosphoenolpyruvate + CO2 (R00341, EC 4.1.1.49). Catalysed by phosphoenolpyruvate carboxykinase (ATP): pckA (Mal52_48950).
Step 2: Phosphoenolpyruvate <=> 2-Phospho-D-glycerate. Reaction R00658 (eno_1, eno_2), as in step 9 of reaction sequence 5.
Step 3: 2-Phospho-D-glycerate <=> 3-Phospho-D-glycerate. Reaction R01518 (gpmA), as in step 8 of reaction sequence 5.
Step 4: 3-Phospho-D-glycerate <=> 3-Phospho-D-glyceroyl phosphate. Reaction R01512 (pgk), as in step 7 of reaction sequence 5.
Step 5: 3-Phospho-D-glyceroyl phosphate <=> D-Glyceraldehyde 3-phosphate. Reaction R01061 (gapA), as in step 6 of reaction sequence 5.
Step 6: D-Glyceraldehyde 3-phosphate <=> Glycerone phosphate. Reaction R01015. No gene is listed for this step.
Step 7: Glycerone phosphate + D-Glyceraldehyde 3-phosphate <=> D-Fructose 1,6-bisphosphate. Reaction R01068 (fba), as in step 4 of reaction sequence 5.
Step 8: D-Fructose 1,6-bisphosphate <=> D-Fructose 6-phosphate. D-Fructose 1,6-bisphosphate + H2O <=> D-Fructose 6-phosphate + Orthophosphate (R00762, EC 3.1.3.11). Catalysed by fructose-1,6-bisphosphatase I: fbp_2 (Mal52_26990).

[Reaction sequence 11 (genes listed for only part of it)]
Step 1: Oxaloacetate + Propanoyl-CoA <=> 2-Methylcitrate. 2-Methylcitrate + CoA <=> Propanoyl-CoA + Oxaloacetate + H2O (R00931, EC 2.3.3.5). Catalysed by 2-methylcitrate synthase: citZ_1, citZ_2.
Step 2: 2-Methylcitrate <=> 2-Methyl-trans-aconitate. Reaction R11263. No gene is listed for this step.
Step 3: 2-Methyl-trans-aconitate <=> (Z)-But-2-ene-1,2,3-tricarboxylate. Reaction R11264. No gene is listed for this step.
- Alternative to steps 2-3: 2-Methylcitrate <=> (Z)-But-2-ene-1,2,3-tricarboxylate. 2-Methylcitrate <=> (Z)-But-2-ene-1,2,3-tricarboxylate + H2O (R04424, EC 4.2.1.79). Catalysed by 2-methylcitrate dehydratase: prpD (Mal52_25210).
Step 4: (Z)-But-2-ene-1,2,3-tricarboxylate <=> (2S,3R)-3-Hydroxybutane-1,2,3-tricarboxylate. (2S,3R)-3-Hydroxybutane-1,2,3-tricarboxylate <=> (Z)-But-2-ene-1,2,3-tricarboxylate + H2O (R04425, EC 4.2.1.99). Catalysed by aconitate hydratase A / 2-methylisocitrate dehydratase: acn.
Step 5: (2S,3R)-3-Hydroxybutane-1,2,3-tricarboxylate <=> Succinate. (2S,3R)-3-Hydroxybutane-1,2,3-tricarboxylate <=> Pyruvate + Succinate (R00409, EC 4.1.3.30). Catalysed by methylisocitrate lyase: prpB (Mal52_23060).
Step 6: Succinate <=> Fumarate. Reaction R02164 (frdA, frdB, Mal52_24840), as in step 8 of reaction sequence 4.
Step 7: Fumarate <=> (S)-Malate. Reaction R01082 (fumC), as in step 9 of reaction sequence 4.
Step 8: (S)-Malate <=> Oxaloacetate. Reaction R00342 (mdh_1), as in step 10 of reaction sequence 4.

[Reaction sequence 12]
Step 1: Chorismate <=> Anthranilate. Chorismate + Ammonia <=> Anthranilate + Pyruvate + H2O (R00985, EC 4.1.3.27). Catalysed by anthranilate synthase component I: trpE (Mal52_07870); anthranilate synthase component II: pabA_2 (Mal52_60320). Alternatively: Chorismate + L-Glutamine <=> Anthranilate + Pyruvate + L-Glutamate (R00986, EC 4.1.3.27). Catalysed by anthranilate synthase component I: trpE; anthranilate synthase component II: pabA_2.
Step 2: Anthranilate <=> N-(5-Phospho-D-ribosyl)anthranilate. N-(5-Phospho-D-ribosyl)anthranilate + Diphosphate <=> Anthranilate + 5-Phospho-alpha-D-ribose 1-diphosphate (R01073, EC 2.4.2.18). Catalysed by anthranilate phosphoribosyltransferase: trpD (Mal52_02930).
Step 3: N-(5-Phospho-D-ribosyl)anthranilate <=> 1-(2-Carboxyphenylamino)-1-deoxy-D-ribulose 5-phosphate (R03509, EC 5.3.1.24). Catalysed by phosphoribosylanthranilate isomerase: trpF (Mal52_29080).
Step 4: 1-(2-Carboxyphenylamino)-1-deoxy-D-ribulose 5-phosphate <=> Indoleglycerol phosphate. 1-(2-Carboxyphenylamino)-1-deoxy-D-ribulose 5-phosphate <=> Indoleglycerol phosphate + CO2 + H2O (R03508, EC 4.1.1.48). Catalysed by indole-3-glycerol phosphate synthase: trpC (Mal52_43220).
Step 5: Indoleglycerol phosphate <=> L-Tryptophan. L-Serine + Indoleglycerol phosphate <=> L-Tryptophan + D-Glyceraldehyde 3-phosphate + H2O (R02722, EC 4.2.1.20). Catalysed by tryptophan synthase alpha chain: trpA (Mal52_05430); tryptophan synthase beta chain: trpB (Mal52_59340).

[Reaction sequence 13]
Step 1: L-Glutamate <=> N-Acetyl-L-glutamate. Acetyl-CoA + L-Glutamate <=> CoA + N-Acetyl-L-glutamate (R00259, EC 2.3.1.1). Catalysed by amino-acid N-acetyltransferase: argA (Mal52_19570); glutamate N-acetyltransferase / amino-acid N-acetyltransferase: argJ (Mal52_40710).
Step 2: N-Acetyl-L-glutamate <=> N-Acetyl-L-glutamate 5-phosphate. ATP + N-Acetyl-L-glutamate <=> ADP + N-Acetyl-L-glutamate 5-phosphate (R02649, EC 2.7.2.8). Catalysed by acetylglutamate kinase: argB (Mal52_36590).
Step 3: N-Acetyl-L-glutamate 5-phosphate <=> N-Acetyl-L-glutamate 5-semialdehyde. N-Acetyl-L-glutamate 5-semialdehyde + Orthophosphate + NADP+ <=> N-Acetyl-L-glutamate 5-phosphate + NADPH + H+ (R03443, EC 1.2.1.38). Catalysed by N-acetyl-gamma-glutamyl-phosphate reductase: argC (Mal52_51800).
Step 4: N-Acetyl-L-glutamate 5-semialdehyde <=> N-Acetylornithine. N-Acetylornithine + 2-Oxoglutarate <=> N-Acetyl-L-glutamate 5-semialdehyde + L-Glutamate (R02283, EC 2.6.1.11). Catalysed by acetylornithine/N-succinyldiaminopimelate aminotransferase: argD (Mal52_36600).
Step 5: N-Acetylornithine <=> L-Ornithine. N-Acetylornithine + H2O <=> Acetate + L-Ornithine (R00669, EC 3.5.1.16). Catalysed by acetylornithine deacetylase: argE_2 (Mal52_26800). Alternatively: N-Acetylornithine + L-Glutamate <=> L-Ornithine + N-Acetyl-L-glutamate (R02282, EC 2.3.1.35). Catalysed by glutamate N-acetyltransferase / amino-acid N-acetyltransferase: argJ.

[Reaction sequence 14]
Step 1: IMP <=> Xanthosine 5'-phosphate. IMP + NAD+ + H2O <=> Xanthosine 5'-phosphate + NADH + H+ (R01130, EC 1.1.1.205). Catalysed by IMP dehydrogenase: guaB_2 (Mal52_15940).
Step 2: Xanthosine 5'-phosphate <=> GMP. ATP + Xanthosine 5'-phosphate + Ammonia <=> AMP + Diphosphate + GMP (R01230, EC 6.3.5.2). Catalysed by GMP synthase (glutamine-hydrolysing): guaA_1 (Mal52_14510), guaA_2 (Mal52_23770). Alternatively: ATP + Xanthosine 5'-phosphate + L-Glutamine + H2O <=> AMP + Diphosphate + GMP + L-Glutamate (R01231, EC 6.3.5.2). Catalysed by GMP synthase (glutamine-hydrolysing): guaA_1, guaA_2.
Step 3: GMP <=> GDP. ATP + GMP <=> ADP + GDP (R00332, EC 2.7.4.8). Catalysed by guanylate kinase: gmk (Mal52_48080).
Step 4: GDP <=> GTP. ATP + GDP <=> ADP + GTP (R00330, EC 2.7.4.6). Catalysed by nucleoside-diphosphate kinase: ndk (Mal52_36720).

[Reaction sequence 15]
Step 1: UMP <=> UDP. ATP + UMP <=> ADP + UDP (R00158, EC 2.7.4.22). Catalysed by uridylate kinase: pyrH (Mal52_45490).
Step 2: UDP <=> UTP. ATP + UDP <=> ADP + UTP (R00156, EC 2.7.4.6). Catalysed by nucleoside-diphosphate kinase: ndk.
Step 3: UTP <=> CTP. ATP + UTP + Ammonia <=> ADP + Orthophosphate + CTP (R00571, EC 6.3.4.2). Catalysed by CTP synthase: pyrG (Mal52_46230). Alternatively: ATP + UTP + L-Glutamine + H2O <=> ADP + Orthophosphate + CTP + L-Glutamate (R00573, EC 6.3.4.2). Catalysed by CTP synthase: pyrG.
Step 4: CTP <=> CDP. ATP + CDP <=> ADP + CTP (R00570, EC 2.7.4.6). Catalysed by nucleoside-diphosphate kinase: ndk.

[Reaction sequence 16]
Step 1: L-Aspartate <=> 4-Phospho-L-aspartate. Reaction R00480 (lysC), as in step 1 of reaction sequence 7.
Step 2: 4-Phospho-L-aspartate <=> L-Aspartate 4-semialdehyde. Reaction R02291 (asd2), as in step 2 of reaction sequence 7.
Step 3: L-Aspartate 4-semialdehyde <=> L-2,4-Diaminobutanoate. L-Glutamate + L-Aspartate 4-semialdehyde <=> 2-Oxoglutarate + L-2,4-Diaminobutanoate (R06977, EC 2.6.1.76). Catalysed by diaminobutyrate-2-oxoglutarate transaminase: ectB (Mal52_58540).
Step 4: L-2,4-Diaminobutanoate <=> N(gamma)-Acetyldiaminobutyrate. L-2,4-Diaminobutanoate + Acetyl-CoA <=> N(gamma)-Acetyldiaminobutyrate + CoA (R06978, EC 2.3.1.178). Catalysed by L-2,4-diaminobutyric acid acetyltransferase: ectA (Mal52_58530).
Step 5: N(gamma)-Acetyldiaminobutyrate <=> Ectoine. N(gamma)-Acetyldiaminobutyrate <=> H2O + Ectoine (R06979, EC 4.2.1.108). Catalysed by L-ectoine synthase: ectC (Mal52_58550).

[Reaction sequence 17]
Step 1: L-Aspartate <=> Iminoaspartate. L-Aspartate + Oxygen <=> Iminoaspartate + Hydrogen peroxide (R00481, EC 1.4.3.16). Catalysed by L-aspartate oxidase: nadB (Mal52_52340).
Step 2: Iminoaspartate <=> Quinolinate. Quinolinate + 2 H2O + Orthophosphate <=> Iminoaspartate + Glycerone phosphate (R04292, EC 2.5.1.72). Catalysed by quinolinate synthase: nadA (Mal52_28600).
Step 3: Quinolinate <=> Nicotinate D-ribonucleotide. Nicotinate D-ribonucleotide + Diphosphate + CO2 <=> Quinolinate + 5-Phospho-alpha-D-ribose 1-diphosphate (R03348, EC 2.4.2.19). Catalysed by nicotinate-nucleotide pyrophosphorylase (carboxylating): nadC (Mal52_55510).
Step 4: Nicotinate D-ribonucleotide <=> Deamino-NAD+. ATP + Nicotinate D-ribonucleotide <=> Diphosphate + Deamino-NAD+ (R03005, EC 2.7.7.18). Catalysed by nicotinate-nucleotide adenylyltransferase: nadD (Mal52_44370).
Step 5: Deamino-NAD+ <=> NAD+. ATP + Deamino-NAD+ + L-Glutamine + H2O <=> AMP + Diphosphate + NAD+ + L-Glutamate (R00257, EC 6.3.5.1). Catalysed by NAD+ synthase (glutamine-hydrolysing): nadE (Mal52_42800).

[Reaction sequence 18]
Step 1: D-Fructose 6-phosphate + D-Glyceraldehyde 3-phosphate <=> D-Erythrose 4-phosphate + D-Xylulose 5-phosphate (R01067, EC 2.2.1.1). Catalysed by transketolase: tktB (Mal52_37790), dxs_1 (Mal52_37800).
Step 2: D-Erythrose 4-phosphate + D-Fructose 6-phosphate <=> Sedoheptulose 7-phosphate + D-Glyceraldehyde 3-phosphate. Sedoheptulose 7-phosphate + D-Glyceraldehyde 3-phosphate <=> D-Erythrose 4-phosphate + D-Fructose 6-phosphate (R08575, EC 2.2.1.2). Catalysed by transaldolase: tal (Mal52_07650).
Step 3: Sedoheptulose 7-phosphate + D-Glyceraldehyde 3-phosphate <=> D-Ribose 5-phosphate + D-Xylulose 5-phosphate (R01641, EC 2.2.1.1). Catalysed by transketolase: tktB, dxs_1.
Step 4: D-Xylulose 5-phosphate <=> D-Ribulose 5-phosphate. D-Ribulose 5-phosphate <=> D-Xylulose 5-phosphate (R01529, EC 5.1.3.1). Catalysed by ribulose-phosphate 3-epimerase: rpe (Mal52_59490).
Step 5: D-Ribulose 5-phosphate <=> D-Ribose 5-phosphate. D-Ribose 5-phosphate <=> D-Ribulose 5-phosphate (R01056, EC 5.3.1.6). Catalysed by ribose 5-phosphate isomerase A: Mal52_02210; ribose 5-phosphate isomerase B: rpiB (Mal52_26200), ywlF (Mal52_50650).

[Reaction sequence 19]
Step 1: Pantothenate <=> D-4'-Phosphopantothenate. ATP + Pantothenate <=> ADP + D-4'-Phosphopantothenate (R03018, EC 2.7.1.33). Catalysed by type III pantothenate kinase: coaX (Mal52_42230).
Step 2: D-4'-Phosphopantothenate <=> (R)-4'-Phosphopantothenoyl-L-cysteine. CTP + D-4'-Phosphopantothenate + L-Cysteine <=> CMP + Diphosphate + (R)-4'-Phosphopantothenoyl-L-cysteine (R04231, EC 6.3.2.5). Catalysed by phosphopantothenoylcysteine decarboxylase / phosphopantothenate---cysteine ligase: coaBC_1 (Mal52_24140).
Step 3: (R)-4'-Phosphopantothenoyl-L-cysteine <=> Pantetheine 4'-phosphate. (R)-4'-Phosphopantothenoyl-L-cysteine <=> Pantetheine 4'-phosphate + CO2 (R03269, EC 4.1.1.36). Catalysed by phosphopantothenoylcysteine decarboxylase / phosphopantothenate---cysteine ligase: coaBC_1.
Step 4: Pantetheine 4'-phosphate <=> Dephospho-CoA. ATP + Pantetheine 4'-phosphate <=> Diphosphate + Dephospho-CoA (R03035, EC 2.7.7.3). Catalysed by pantetheine-phosphate adenylyltransferase: coaD (Mal52_39390).
Step 5: Dephospho-CoA <=> CoA. ATP + Dephospho-CoA <=> ADP + CoA (R00130, EC 2.7.1.24). Catalysed by dephospho-CoA kinase: coaE (Mal52_26510).

[Reaction sequence 20]
Step 1: Pimeloyl-[acyl-carrier protein] <=> 8-Amino-7-oxononanoate. Pimeloyl-[acyl-carrier protein] + L-Alanine <=> 8-Amino-7-oxononanoate + Acyl-carrier protein + CO2 (R10124, EC 2.3.1.47). Catalysed by 8-amino-7-oxononanoate synthase: bioF (Mal52_51450).
Step 2: New starting compound: Pimeloyl-CoA <=> 8-Amino-7-oxononanoate. Pimeloyl-CoA + L-Alanine <=> 8-Amino-7-oxononanoate + CoA + CO2 (R03210, EC 2.3.1.47). Catalysed by 8-amino-7-oxononanoate synthase: bioF.
Step 3: 8-Amino-7-oxononanoate <=> 7,8-Diaminononanoate. S-Adenosyl-L-methionine + 8-Amino-7-oxononanoate <=> S-Adenosyl-4-methylthio-2-oxobutanoate + 7,8-Diaminononanoate (R03231, EC 2.6.1.62). Catalysed by adenosylmethionine---8-amino-7-oxononanoate aminotransferase: bioA (Mal52_14430).
Step 4: 7,8-Diaminononanoate <=> Dethiobiotin. ATP + 7,8-Diaminononanoate + CO2 <=> ADP + Orthophosphate + Dethiobiotin (R03182, EC 6.3.3.3). Catalysed by dethiobiotin synthetase: bioD (Mal52_40050).
Step 5: Dethiobiotin <=> Biotin. Dethiobiotin + Sulfur donor + 2 S-Adenosyl-L-methionine + 2 e- + 2 H+ <=> Biotin + 2 L-Methionine + 2 5'-Deoxyadenosine (R01078, EC 2.8.1.6). Catalysed by biotin synthase: bioB (Mal52_42130).

[Reaction sequence 21]
Step 1: GTP <=> (8S)-3',8-Cyclo-7,8-dihydroguanosine 5'-triphosphate. GTP + S-Adenosyl-L-methionine + Reduced acceptor <=> (8S)-3',8-Cyclo-7,8-dihydroguanosine 5'-triphosphate + 5'-Deoxyadenosine + L-Methionine + Acceptor (R09394, EC 4.1.99.22). Catalysed by GTP 3',8-cyclase: moaA_1 (Mal52_07290).
Step 2: (8S)-3',8-Cyclo-7,8-dihydroguanosine 5'-triphosphate <=> Precursor Z. (8S)-3',8-Cyclo-7,8-dihydroguanosine 5'-triphosphate + H2O <=> Precursor Z + Diphosphate (R11372, EC 4.6.1.17). Catalysed by cyclic pyranopterin monophosphate synthase: moaC1 (Mal52_01930).
Step 3: Precursor Z <=> Molybdopterin. Precursor Z + 2 Thiocarboxy-[sulfur-carrier protein] <=> Molybdopterin + 2 Sulfur-carrier protein (R09395, EC 2.8.1.12). Catalysed by molybdopterin synthase catalytic subunit: moaE (Mal52_07310).
Step 4: Molybdopterin <=> Adenylated molybdopterin. ATP + Molybdopterin <=> Diphosphate + Adenylated molybdopterin (R09726, EC 2.7.7.75). Catalysed by molybdopterin adenylyltransferase: moaB (Mal52_47850).
Step 5: Adenylated molybdopterin <=> Molybdoenzyme molybdenum cofactor. Adenylated molybdopterin + Molybdate <=> Molybdoenzyme molybdenum cofactor + AMP + H2O (R09735, EC 2.10.1.1). Catalysed by molybdopterin molybdotransferase: moeA_1 (Mal52_23160), moeA_2 (Mal52_23170), moeA_3 (Mal52_60330).

[Reaction sequence 22 (genes listed for only part of it)]
Step 1: Ammonia <=> L-Glutamine. ATP + L-Glutamate + Ammonia <=> ADP + Orthophosphate + L-Glutamine (R00253, EC 6.3.1.2). Catalysed by glutamine synthetase: glnA_1 (Mal52_01970), glnA_2 (Mal52_15610), glnA_3 (Mal52_45460), glnA_4 (Mal52_48490).
Step 2: L-Glutamine <=> Carbamoyl phosphate. 2 ATP + L-Glutamine + HCO3- + H2O <=> 2 ADP + Orthophosphate + L-Glutamate + Carbamoyl phosphate (R00575, EC 6.3.5.5). Catalysed by carbamoyl-phosphate synthase large subunit: carB (Mal52_49310); carbamoyl-phosphate synthase small subunit: carA (Mal52_49040).
Step 3: Carbamoyl phosphate <=> L-Citrulline. Carbamoyl phosphate + L-Ornithine <=> Orthophosphate + L-Citrulline (R01398, EC 2.1.3.3). Catalysed by ornithine carbamoyltransferase: argF (Mal52_36610).
Step 4: L-Citrulline <=> N-(L-Arginino)succinate. ATP + L-Citrulline + L-Aspartate <=> AMP + Diphosphate + N-(L-Arginino)succinate (R01954, EC 6.3.4.5). Catalysed by argininosuccinate synthase: argG (Mal52_25860).
Step 5: N-(L-Arginino)succinate <=> L-Arginine. N-(L-Arginino)succinate <=> Fumarate + L-Arginine (R01086, EC 4.3.2.1). Catalysed by argininosuccinate lyase: Mal52_16680.
Step 6: L-Arginine <=> CO2 + Ammonia. Reaction R13308. No gene is listed for this step.

[Reaction sequence 23]
Step 1: D-Fructose 6-phosphate <=> D-Mannose 6-phosphate. D-Mannose 6-phosphate <=> D-Fructose 6-phosphate (R00772, EC 5.3.1.8). Catalysed by mannose-6-phosphate isomerase: gmuF (Mal52_34680).
Step 2: D-Mannose 6-phosphate <=> D-Mannose 1-phosphate (R01818, EC 5.4.2.8). Catalysed by phosphomannomutase: algC_1 (Mal52_23310), algC_2 (Mal52_43810).
Step 3: D-Mannose 1-phosphate <=> GDP-mannose. GTP + D-Mannose 1-phosphate <=> Diphosphate + GDP-mannose (R00885, EC 2.7.7.13). Catalysed by mannose-1-phosphate guanylyltransferase: manC (Mal52_06600).
Step 4: GDP-mannose <=> GDP-4-dehydro-6-deoxy-D-mannose. GDP-mannose <=> GDP-4-dehydro-6-deoxy-D-mannose + H2O (R00888, EC 4.2.1.47). Catalysed by GDPmannose 4,6-dehydratase: gmd_1 (Mal52_11930), gmd_2 (Mal52_20710).
Step 5: GDP-4-dehydro-6-deoxy-D-mannose <=> GDP-4-amino-4,6-dideoxy-alpha-D-mannose. GDP-4-amino-4,6-dideoxy-alpha-D-mannose + 2-Oxoglutarate <=> GDP-4-dehydro-6-deoxy-D-mannose + L-Glutamate (R10460, EC 2.6.1.102). Catalysed by perosamine synthetase: epsN (Mal52_04160), btrR (Mal52_28790).

[Reaction sequence 24]
Step 1: IMP <=> N6-(1,2-Dicarboxyethyl)-AMP. GTP + IMP + L-Aspartate <=> GDP + Orthophosphate + N6-(1,2-Dicarboxyethyl)-AMP (R01135, EC 6.3.4.4). Catalysed by adenylosuccinate synthase: purA_1 (Mal52_13210), purA_2 (Mal52_53460).
Step 2: N6-(1,2-Dicarboxyethyl)-AMP <=> AMP. N6-(1,2-Dicarboxyethyl)-AMP <=> Fumarate + AMP (R01083, EC 4.3.2.2). Catalysed by adenylosuccinate lyase: purB (Mal52_56530).
Step 3: AMP <=> ADP. ATP + AMP <=> 2 ADP (R00127, EC 2.7.4.3). Catalysed by adenylate kinase: adk_1 (Mal52_57910), adk_2 (Mal52_62070).
Step 4: ADP <=> ATP. ATP + NDP <=> ADP + Nucleoside triphosphate (R00331, EC 2.7.4.6). Catalysed by nucleoside-diphosphate kinase: ndk.

[Reaction sequence 25]
Step 1: Sulfate <=> Adenylyl sulfate. ATP + Sulfate <=> Diphosphate + Adenylyl sulfate (R00529, EC 2.7.7.4). Catalysed by sulfate adenylyltransferase: sat (Mal52_60740).
Step 2: Adenylyl sulfate <=> 3'-Phosphoadenylyl sulfate. ATP + Adenylyl sulfate <=> ADP + 3'-Phosphoadenylyl sulfate (R00509, EC 2.7.1.25). Catalysed by adenylylsulfate kinase: cysC (Mal52_47200).
Step 3: 3'-Phosphoadenylyl sulfate <=> Sulfite. Thioredoxin + 3'-Phosphoadenylyl sulfate <=> Thioredoxin disulfide + Sulfite + Adenosine 3',5'-bisphosphate (R02021, EC 1.8.4.8). Catalysed by phosphoadenosine phosphosulfate reductase: cysH (Mal52_11340).
Step 4: Sulfite <=> Hydrogen sulfide. Hydrogen sulfide + 6 Oxidized ferredoxin + 3 H2O <=> Sulfite + 6 Reduced ferredoxin + 6 H+ (R00859, EC 1.8.7.1). Catalysed by sulfite reductase (ferredoxin): sir_1 (Mal52_28980).

[Reaction sequence 26]
Step 1: Glycine + Lipoylprotein <=> [Protein]-S8-aminomethyldihydrolipoyllysine + CO2 (R03425, EC 1.4.4.2). Catalysed by glycine cleavage system P protein (glycine dehydrogenase) subunit 1: gcvPA (Mal52_26220); glycine cleavage system P protein (glycine dehydrogenase) subunit 2: gcvPB (Mal52_26230).
Step 2: [Protein]-S8-aminomethyldihydrolipoyllysine + Tetrahydrofolate <=> Dihydrolipoylprotein + 5,10-Methylenetetrahydrofolate + Ammonia (R04125, EC 2.1.2.10). Catalysed by glycine cleavage system T protein (aminomethyltransferase): gcvT_1 (Mal52_23680).
Step 3: Dihydrolipoylprotein <=> Lipoylprotein. Dihydrolipoylprotein + NAD+ <=> Lipoylprotein + NADH + H+ (R03815, EC 1.8.1.4). Catalysed by dihydrolipoyl dehydrogenase: lpd, lpdA.
Step 4: From the substrate of step 2: Glycine + Tetrahydrofolate <=> Ammonia + 5,10-Methylenetetrahydrofolate. Glycine + Tetrahydrofolate + NAD+ <=> 5,10-Methylenetetrahydrofolate + Ammonia + CO2 + NADH + H+ (R01221, EC 1.4.1.27). Catalysed by glycine cleavage system P protein (glycine dehydrogenase) subunit 1: gcvPA; glycine cleavage system P protein (glycine dehydrogenase) subunit 2: gcvPB; dihydrolipoyl dehydrogenase: lpd, lpdA; glycine cleavage system T protein (aminomethyltransferase): gcvT_1; glycine cleavage system H protein: gcvH_1 (Mal52_26210), gcvH_2 (Mal52_49200).

[Reaction sequence 27]
Step 1: 3-Methyl-2-oxobutanoic acid + Acetyl-CoA <=> alpha-Isopropylmalate. alpha-Isopropylmalate + CoA <=> Acetyl-CoA + 3-Methyl-2-oxobutanoic acid + H2O (R01213, EC 2.3.3.13). Catalysed by 2-isopropylmalate synthase: leuA_1 (Mal52_27350), leuA_2 (Mal52_56500).
Step 2: alpha-Isopropylmalate => (2R,3S)-3-Isopropylmalate. alpha-Isopropylmalate <=> 2-Isopropylmaleate + H2O (R03968, EC 4.2.1.33). Catalysed by 3-isopropylmalate/(R)-2-methylmalate dehydratase large subunit: leuC (Mal52_21230); 3-isopropylmalate/(R)-2-methylmalate dehydratase small subunit: leuD (Mal52_21220). Then: (2R,3S)-3-Isopropylmalate <=> 2-Isopropylmaleate + H2O (R04001, EC 4.2.1.33). Catalysed by 3-isopropylmalate/(R)-2-methylmalate dehydratase large subunit: leuC; 3-isopropylmalate/(R)-2-methylmalate dehydratase small subunit: leuD.
Step 3: (2R,3S)-3-Isopropylmalate <=> 4-Methyl-2-oxopentanoate. (2R,3S)-3-Isopropylmalate + NAD+ <=> (2S)-2-Isopropyl-3-oxosuccinate + NADH + H+ (R04426, EC 1.1.1.85). Catalysed by 3-isopropylmalate dehydrogenase: leuB (Mal52_00590). Then: 4-Methyl-2-oxopentanoate + CO2 <=> (2S)-2-Isopropyl-3-oxosuccinate (R01652). Non-enzymatic.

[Reaction sequence 28 (genes listed for only part of it)]
Step 1: Acetyl-CoA <=> Malonyl-CoA. ATP + Acetyl-CoA + HCO3- <=> ADP + Orthophosphate + Malonyl-CoA (R00742, EC 6.4.1.2). Catalysed by acetyl-CoA carboxylase, biotin carboxylase subunit: accC (Mal52_35830); acetyl-CoA carboxylase carboxyl transferase subunit alpha: accA (Mal52_24530); acetyl-CoA carboxylase carboxyl transferase subunit beta: accD (Mal52_59470); acetyl-CoA carboxylase biotin carboxyl carrier protein: accB (Mal52_35840).
Step 2: Malonyl-CoA <=> Malonyl-[acyl-carrier protein]. Malonyl-CoA + Acyl-carrier protein <=> CoA + Malonyl-[acyl-carrier protein] (R01626, EC 2.3.1.39). Catalysed by [acyl-carrier-protein] S-malonyltransferase: fabD (Mal52_26570), pksC (Mal52_55000).
Step 3: From the substrate of step 1: Acetyl-CoA <=> Acetyl-[acyl-carrier protein]. Reaction R01624. No gene is listed for this step.
Step 4: Acetyl-[acyl-carrier protein] + Malonyl-[acyl-carrier protein] <=> Acetoacetyl-[acp]. Reaction R04355 (fabF_1, fabF_2, fabF_3, fabF_4, fabF_5, fabF_6, fabF_7), as in step 1 of reaction sequence 1.
- Alternative to steps 3-4: Acetyl-CoA + Malonyl-[acyl-carrier protein] <=> Acetoacetyl-[acp]. Acetyl-CoA + Malonyl-[acyl-carrier protein] <=> Acetoacetyl-[acp] + CoA + CO2 (R10707, EC 2.3.1.180). Catalysed by 3-oxoacyl-[acyl-carrier-protein] synthase III: fabH (Mal52_38310).

[Reaction sequence 29]
Step 1: Pyruvate + Thiamin diphosphate => 2-(alpha-Hydroxyethyl)thiamine diphosphate. Pyruvate + Thiamin diphosphate <=> 2-(alpha-Hydroxyethyl)thiamine diphosphate + CO2 (R00014, EC 1.2.4.1, 2.2.1.6, 4.1.1.1). Catalysed by pyruvate dehydrogenase E1 component: aceE (Mal52_33710); pyruvate decarboxylase: pdc (Mal52_58040); acetolactate synthase I/II/III large subunit: ilvB; acetolactate synthase I/III small subunit: ilvH.
Step 2: 2-(alpha-Hydroxyethyl)thiamine diphosphate + Enzyme N6-(lipoyl)lysine <=> [Dihydrolipoyllysine-residue acetyltransferase] S-acetyldihydrolipoyllysine + Thiamin diphosphate (R03270, EC 1.2.4.1). Catalysed by pyruvate dehydrogenase E1 component: aceE.
Step 3: [Dihydrolipoyllysine-residue acetyltransferase] S-acetyldihydrolipoyllysine => Acetyl-CoA + Enzyme N6-(dihydrolipoyl)lysine. Acetyl-CoA + Enzyme N6-(dihydrolipoyl)lysine <=> CoA + [Dihydrolipoyllysine-residue acetyltransferase] S-acetyldihydrolipoyllysine (R02569, EC 2.3.1.12). Catalysed by pyruvate dehydrogenase E2 component (dihydrolipoyllysine-residue acetyltransferase): aceF (Mal52_33720).
- Alternative to steps 1-3: Pyruvate <=> Acetyl-CoA. Pyruvate + CoA + NAD+ <=> Acetyl-CoA + CO2 + NADH + H+ (R00209, EC 1.2.1.104). Catalysed by pyruvate dehydrogenase E1 component: aceE; dihydrolipoyl dehydrogenase: lpd, lpdA; pyruvate dehydrogenase E2 component (dihydrolipoyllysine-residue acetyltransferase): aceF. Alternatively: 2 Reduced ferredoxin + Acetyl-CoA + CO2 + 2 H+ <=> 2 Oxidized ferredoxin + Pyruvate + CoA (R01196, EC 1.2.7.1, 1.2.7.11). Catalysed by pyruvate ferredoxin oxidoreductase beta subunit: porB (Mal52_23630); 2-oxoglutarate/2-oxoacid ferredoxin oxidoreductase subunit alpha: korA; 2-oxoglutarate/2-oxoacid ferredoxin oxidoreductase subunit beta: korB; pyruvate-ferredoxin/flavodoxin oxidoreductase: porB (Mal52_23630), nifJ (Mal52_23640). Alternatively: Pyruvate + CoA + Oxidized flavodoxin <=> Acetyl-CoA + CO2 + Reduced flavodoxin (R10866, EC 1.2.8.1). Catalysed by pyruvate-ferredoxin/flavodoxin oxidoreductase: porB, nifJ.
Step 4: Enzyme N6-(dihydrolipoyl)lysine <=> Enzyme N6-(lipoyl)lysine. Reaction R07618 (lpd, lpdA), as in step 6 of reaction sequence 4.

[Reaction sequence 30]
Step 1: D-Glucose 1-phosphate <=> dTDP-glucose. dTTP + D-Glucose 1-phosphate <=> Diphosphate + dTDP-glucose (R02328, EC 2.7.7.24). Catalysed by glucose-1-phosphate thymidylyltransferase: rmlA1 (Mal52_57110).
Step 2: dTDP-glucose <=> dTDP-4-oxo-6-deoxy-D-glucose. dTDP-glucose <=> dTDP-4-oxo-6-deoxy-D-glucose + H2O (R06513, EC 4.2.1.46). Catalysed by dTDP-glucose 4,6-dehydratase: rfbB_2 (Mal52_51680).
Step 3: dTDP-4-oxo-6-deoxy-D-glucose <=> dTDP-4-dehydro-beta-L-rhamnose (R06514, EC 5.1.3.13). Catalysed by dTDP-4-dehydrorhamnose 3,5-epimerase: rmlC (Mal52_49870), rfbC (Mal52_56750).
Step 4: dTDP-4-dehydro-beta-L-rhamnose <=> dTDP-L-rhamnose. dTDP-L-rhamnose + NADP+ <=> dTDP-4-dehydro-beta-L-rhamnose + NADPH + H+ (R02777, EC 1.1.1.133). Catalysed by dTDP-4-dehydrorhamnose reductase: strL (Mal52_18330), Mal52_44350.

[Reaction sequence 31]
Step 1: Octanoyl-[acp] <=> [Lipoyl-carrier protein E2]-N6-octanoyl-L-lysine. Octanoyl-[acp] + Lipoyl-carrier protein E2 <=> [Lipoyl-carrier protein E2]-N6-octanoyl-L-lysine + Acyl-carrier protein (R12427, EC 2.3.1.181). Catalysed by lipoyl(octanoyl) transferase: lipB (Mal52_28810).
Step 2: [Lipoyl-carrier protein E2]-N6-octanoyl-L-lysine <=> Enzyme N6-(dihydrolipoyl)lysine. [Lipoyl-carrier protein E2]-N6-octanoyl-L-lysine + [Fe-S] cluster scaffold protein carrying a [4Fe-4S]2+ cluster + 2 S-Adenosyl-L-methionine + 2 Reduced [2Fe-2S] ferredoxin + 8 H+ <=> Enzyme N6-(dihydrolipoyl)lysine + [Fe-S] cluster scaffold protein + 2 Hydrogen sulfide + 4 Fe2+ + 2 L-Methionine + 2 5'-Deoxyadenosine + 2 Oxidized [2Fe-2S] ferredoxin (R12423, EC 2.8.1.8). Catalysed by lipoyl synthase: lipA (Mal52_28800).
Step 3: From the substrate of step 1: Octanoyl-[acp] <=> [Glycine cleavage system H]-N6-octanoyl-L-lysine. Octanoyl-[acp] + Glycine cleavage system H <=> [Glycine cleavage system H]-N6-octanoyl-L-lysine + Acyl-carrier protein (R12428, EC 2.3.1.181). Catalysed by lipoyl(octanoyl) transferase: lipB.
Step 4: [Glycine cleavage system H]-N6-octanoyl-L-lysine <=> Dihydrolipoylprotein. [Glycine cleavage system H]-N6-octanoyl-L-lysine + [Fe-S] cluster scaffold protein carrying a [4Fe-4S]2+ cluster + 2 S-Adenosyl-L-methionine + 2 Reduced [2Fe-2S] ferredoxin + 8 H+ <=> Dihydrolipoylprotein + [Fe-S] cluster scaffold protein + 2 Hydrogen sulfide + 4 Fe2+ + 2 L-Methionine + 2 5'-Deoxyadenosine + 2 Oxidized [2Fe-2S] ferredoxin (R12424, EC 2.8.1.8). Catalysed by lipoyl synthase: lipA.

[Reaction sequence 32]
Step 1: GMP <=> Guanosine. GMP + H2O <=> Guanosine + Orthophosphate (R01227, EC 3.1.3.5). Catalysed by 5'-nucleotidase: yutF (Mal52_28570); 5'/3'-nucleotidase: surE_1 (Mal52_24330), surE_2 (Mal52_61860).
Step 2: Guanosine <=> Guanine. Guanosine + Orthophosphate <=> Guanine + alpha-D-Ribose 1-phosphate (R02147, EC 2.4.2.1). Catalysed by purine-nucleoside phosphorylase: punA (Mal52_49260).
Step 3: Guanine <=> Xanthine. Guanine + H2O <=> Xanthine + Ammonia (R01676, EC 3.5.4.3). Catalysed by guanine deaminase: guaD_2 (Mal52_29750).

This pathway is Metabolic pathways - Symmachiella dynata.
KEGG pathway sdyn01100
